One subsystem of AGORA2 Streptococcus agalactiae GB00919, a genome-scale metabolic model of Streptococcus agalactiae GB00919, version 2.01: 22 reactions and 20 genes.

- 2 ATP + L-glutamine + H2O + Bicarbonate => 2 ADP + Carbamoyl phosphate + L-glutamate + 2 H+ + phosphate in the cytosol. Carbamoyl-Phosphate Synthase (Glutamine-Hydrolysing) (EC 6.3.5.5), encoded by 1154949.3.1587_1.peg or 1154949.3.1588_4.peg or 1154949.3.2216_1.peg or 1154949.3.2217_4.peg.
- L-aspartate + Carbamoyl phosphate => N-Carbamoyl-L-aspartate + H+ + phosphate in the cytosol. aspartate carbamoyltransferase (EC 2.1.3.2), encoded by 1154949.3.2218_5.peg.
- (S)-dihydroorotate + H2O <=> N-Carbamoyl-L-aspartate + H+ in the cytosol. Dihydroorotase (EC 3.5.2.3), encoded by 1154949.3.1868_6.peg or 1154949.3.2219_6.peg.
- ATP + L-glutamine + H2O + UTP => ADP + CTP + L-glutamate + 2 H+ + phosphate in the cytosol. CTP Synthase (Glutamine) (EC 6.3.4.2), encoded by 1154949.3.1692_19.peg.
- (S)-dihydroorotate + Fumarate => Orotate + Succinate in the cytosol. Fumarate dependent DHORD (EC 1.3.98.1), encoded by 1154949.3.1203_9.peg.
- Orotate + 5-Phospho-alpha-D-ribose 1-diphosphate => Orotidine 5-phosphate + Diphosphate in the cytosol. Orotidine-5-phosphate pyrophosphate phosphoribosyltransferase (EC 2.4.2.10), encoded by 1154949.3.2220_13.peg.
- H+ + Orotidine 5-phosphate => CO2 + UMP in the cytosol. Orotidine-5-Phosphate Decarboxylase (EC 4.1.1.23), encoded by 1154949.3.2221_14.peg.
- ATP + Uridine => ADP + H+ + UMP in the cytosol. Uridine Kinase (ATP:Uridine) (EC 2.7.1.213, 2.7.1.48), encoded by SAG0358_RS0105450 or udk [WP_001227823.1].
- Cytidine + dCTP => CMP + dCDP + H+ in the cytosol. cytidine kinase (dCTP:Cytidine) (EC 2.7.1.48), encoded by SAG0358_RS0105450.
- Cytidine + dUTP => CMP + dUDP + H+ in the cytosol. cytidine kinase (dUTP:Cytidine) (EC 2.7.1.48), encoded by SAG0358_RS0105450.
- Cytidine + dATP => CMP + dADP + H+ in the cytosol. cytidine kinase (dATP:Cytidine) (EC 2.7.1.48), encoded by SAG0358_RS0105450.
- Cytidine + dGTP => CMP + dGDP + H+ in the cytosol. cytidine kinase (dGTP:Cytidine) (EC 2.7.1.48), encoded by SAG0358_RS0105450.
- Cytidine + dTTP => CMP + dTDP + H+ in the cytosol. cytidine kinase (dTTP:Cytidine) (EC 2.7.1.48), encoded by SAG0358_RS0105450.
- GTP + Uridine => GDP + H+ + UMP in the cytosol. uridine kinase (GTP:Uridine) (EC 2.7.1.48), encoded by SAG0358_RS0105450 or udk [WP_001227823.1].
- ITP(3-) + Uridine => H+ + IDP(3-) + UMP in the cytosol. uridine kinase (ITP:Uridine) (EC 2.7.1.48), encoded by SAG0358_RS0105450 or udk [WP_001227823.1].
- Uridine + UTP => H+ + UDP + UMP in the cytosol. uridine kinase (UTP:Uridine) (EC 2.7.1.48), encoded by SAG0358_RS0105450.
- dCTP + Uridine => dCDP + H+ + UMP in the cytosol. uridine kinase (dCTP:Uridine) (EC 2.7.1.48), encoded by SAG0358_RS0105450.
- dUTP + Uridine => dUDP + H+ + UMP in the cytosol. uridine kinase (dUTP:Uridine) (EC 2.7.1.48), encoded by SAG0358_RS0105450.
- dATP + Uridine => dADP + H+ + UMP in the cytosol. uridine kinase (dATP:Uridine) (EC 2.7.1.48), encoded by SAG0358_RS0105450.
- dGTP + Uridine => dGDP + H+ + UMP in the cytosol. uridine kinase (dGTP:Uridine) (EC 2.7.1.48), encoded by SAG0358_RS0105450.
- dTTP + Uridine => dTDP + H+ + UMP in the cytosol. uridine kinase (dTTP:Uridine) (EC 2.7.1.48), encoded by SAG0358_RS0105450.
- alpha-D-Ribose 5-phosphate + uracil <=> H2O + Pseudouridine 5-phosphate in the cytosol. yUMP synthetase (EC 4.2.1.70), encoded by (SAG0358_RS0108635 and SAG0358_RS0103480) or (unknown gene and (SAG0358_RS0100275 or SAG0358_RS0101020) and (WP_001222207.1 or SAG0358_RS0109075) and unknown gene and SAG0358_RS0108085 and unknown gene).

Subsystem: Pyrimidine synthesis